Lactobacillus rhamnosus strain Lrh21 (Tjmoutinho/Lactobacillus): Anthocyanin biosynthesis
Organism: Lacticaseibacillus rhamnosus
6 reactions and 1 gene.
The model file names no subsystems; reactions are grouped by the subsystem or pathway that their identifiers have in BiGG, VMH, KEGG or MetaCyc, so a group may be only a fragment of its pathway.

1. hydroxycinnamoyl-CoA:anthocyanidin 3,5-diglucoside 5-O-glucoside-6'''-O-hydroxycinnamoyltransferase, EC 2.3.1.153
   4-Coumaroyl-CoA + Pelargonin <=> CoA + Pelargonidin 3-O-beta-D-glucoside 5-O-(6-coumaroyl-beta-D-glucoside)  (cytosol)
   Genes: 47715_._161_._peg_._2035

2. hydroxycinnamoyl-CoA:anthocyanidin 3,5-diglucoside 5-O-glucoside-6'''-O-hydroxycinnamoyltransferase, EC 2.3.1.153
   Caffeoyl-CoA + Cyanin <=> CoA + Cyanidin 3-glucoside 5-caffeoylglucoside  (cytosol)
   Genes: 47715_._161_._peg_._2035

3. hydroxycinnamoyl-CoA:anthocyanidin 3,5-diglucoside 5-O-glucoside-6'''-O-hydroxycinnamoyltransferase, EC 2.3.1.153
   Caffeoyl-CoA + Delphin <=> CoA + Delphinidin 3-glucoside 5-caffoyl-glucoside  (cytosol)
   Genes: 47715_._161_._peg_._2035

4. hydroxycinnamoyl-CoA:anthocyanidin 3,5-diglucoside 5-O-glucoside-6'''-O-hydroxycinnamoyltransferase, EC 2.3.1.153
   4-Coumaroyl-CoA + Delphin <=> CoA + Delphinidin 3-O-beta-D-glucoside 5-O-(6-coumaroyl-beta-D-glucoside)  (cytosol)
   Genes: 47715_._161_._peg_._2035

5. hydroxycinnamoyl-CoA:anthocyanidin 3,5-diglucoside 5-O-glucoside-6'''-O-hydroxycinnamoyltransferase, EC 2.3.1.153
   Caffeoyl-CoA + Pelargonin <=> CoA + Pelargonidin 3-glucoside 5-caffeoylglucoside  (cytosol)
   Genes: 47715_._161_._peg_._2035

6. hydroxycinnamoyl-CoA:anthocyanidin 3,5-diglucoside 5-O-glucoside-6'''-O-hydroxycinnamoyltransferase, EC 2.3.1.153
   4-Coumaroyl-CoA + Cyanin <=> CoA + Cyanidin 3-O-beta-D-glucoside 5-O-(6-coumaroyl-beta-D-glucoside)  (cytosol)
   Genes: 47715_._161_._peg_._2035